One subsystem of Path2Models BMID000000141951, a genome-scale metabolic model of Lactobacillus plantarum (strain ATCC BAA-793 / NCIMB 8826 / WCFS1): 18 reactions and 32 genes.
The model assigns no subsystems; reactions are grouped by the KEGG pathway of their KEGG reaction, so a group may be only a fragment of its pathway. Arrows are two-way because the pipeline did not curate directions.

reaction | equation | compartment | EC | gene rule | PMID
ATP:L-aspartate 4-phosphotransferase | ATP + L-aspartate(1-) <-> 4-phosphonato-L-aspartic acid(2-) + ADP | intracellular | 2.7.2.4 | lp_0979 or lp_2308 | -
L-Aspartate-4-semialdehyde:NADP+ oxidoreductase (phosphorylating) | H(+) + 4-phosphonato-L-aspartic acid(2-) + NADPH <-> L-aspartate 4-semialdehyde + NADP(+) + phosphate | intracellular | 1.2.1.11 | lp_1346 or lp_2570 | -
L-Homoserine:NAD+ oxidoreductase | H(+) + NADH(2-) + L-aspartate 4-semialdehyde <-> L-homoserine zwitterion + NAD(+) | intracellular | 1.1.1.3 | lp_0571 or lp_2535 | -
ATP:L-homoserine O-phosphotransferase | H(+) + O-phosphonato-L-homoserine(2-) + ADP <-> ATP + L-homoserine zwitterion | intracellular | 2.7.1.39 | lp_0572 | -
L-homoserine:NADP+ oxidoreductase | H(+) + L-aspartate 4-semialdehyde + NADPH <-> L-homoserine zwitterion + NADP(+) | intracellular | 1.1.1.3 | lp_0571 or lp_2535 | -
3-Phospho-D-glycerate:NAD+ 2-oxidoreductase | H(+) + NADH(2-) + 3-phospho-hydroxypyruvate <-> 3-phospho-D-glycerate + NAD(+) | intracellular | 1.1.1.95 | lp_0203 or lp_2790 | -
2-Phospho-D-glycerate 2,3-phosphomutase | 3-phospho-D-glycerate <-> 2-phospho-D-glycerate | intracellular | 5.4.2.1, 5.4.2.4 | lp_0205 or lp_0597 or lp_0900 or lp_0901 or lp_0971 or lp_1785 or lp_2170 or lp_2785 or lp_2868 or lp_3170 | -
ATP:(R)-glycerate 3-phosphotransferase | H(+) + 3-phospho-D-glycerate + ADP <-> D-glycerate + ATP | intracellular | 2.7.1.31 | lp_3266 | -
dihydrolipoylprotein:NAD+ oxidoreductase | H(+) + NADH(2-) + lipoylprotein <-> dihydrolipoylprotein + NAD(+) | intracellular | 1.8.1.4 | lp_2151 | -
S-aminomethyldihydrolipoylprotein:(6S)-tetrahydrofolate aminomethyltransferase (ammonia-forming) | NH4(+) + dihydrolipoylprotein + (6R)-5,10-methylenetetrahydrofolate <-> (6S)-5,6,7,8-tetrahydrofolate + S(8)-aminomethyldihydrolipoylprotein | intracellular | 2.1.2.10 | lp_2375 | -
5,10-Methylenetetrahydrofolate:glycine hydroxymethyltransferase | (6R)-5,10-methylenetetrahydrofolate + H2O + glycine <-> L-serine + (6S)-5,6,7,8-tetrahydrofolate | intracellular | 2.1.2.1 | lp_2375 | -
L-serine ammonia-lyase | NH4(+) + pyruvate <-> L-serine | intracellular | 4.2.1.13, 4.3.1.15, 4.3.1.17, 4.3.1.19 | lp_0505 or lp_0506 | -
L-serine hydro-lyase [adding 1-C-(indol-3-yl)glycerol 3-phosphate; L-tryptophan and glyceraldehyde-3-phosphate-forming] | H2O + D-glyceraldehyde 3-phosphate + L-tryptophan zwitterion <-> L-serine + (1S,2R)-1-C-(indol-3-yl)glycerol 3-phosphate(2-) | intracellular | 4.2.1.20 | lp_1657 or lp_1658 | -
L-Serine:glyoxylate aminotransferase | L-serine + glyoxylate <-> glycine + 3-hydroxypyruvate | intracellular | 2.6.1.45 | lp_2375 | -
3-Phosphoserine:2-oxoglutarate aminotransferase | 2-oxoglutarate + O-phospho-L-serine <-> 3-phospho-hydroxypyruvate + L-glutamate | intracellular | 2.6.1.52 | lp_0204 | -
O-phospho-L-homoserine phosphate-lyase (adding water;L-threonine-forming) | O-phosphonato-L-homoserine(2-) + H2O <-> L-threonine zwitterion + phosphate | intracellular | 4.2.3.1, 4.2.99.2 | lp_2758 | -
D-serine ammonia-lyase | NH4(+) + pyruvate <-> D-serine zwitterion | intracellular | 4.3.1.18 | lp_2776 | -
Trimethylaminoacetate:L-homosysteine S-methyltransferase | homocysteine zwitterion + betaine <-> N,N-dimethylglycine zwitterion + L-methionine zwitterion | intracellular | 2.1.1.5 | lp_1298 or lp_1374 or lp_1375 | -

Subsystem: Glycine, serine and threonine metabolism